# De Novo Triacylglycerol Biosynthesis TG(10:0/18:0/a-21:0) (SMP0108663, PW109705)

Organism: Bos taurus
Category: Metabolic
Propagated by homology from PW032722

## Reactions and transport
1. NADH + Dihydroxyacetone phosphate + Hydrogen Ion => NAD + Glycerol 3-phosphate; catalysed by Glycerol-3-phosphate dehydrogenase [NAD(+)], cytoplasmic (GPD1)
2. Decanoyl-CoA + Glycerol 3-phosphate => Coenzyme A + LPA(10:0/0:0); catalysed by Dihydroxyacetone phosphate acyltransferase (GNPAT)
3. Transport: LPA(10:0/0:0) [Mitochondrial Outer Membrane] => LPA(10:0/0:0) [Endoplasmic Reticulum Membrane]
4. Stearoyl-CoA + LPA(10:0/0:0) => Coenzyme A + PA(10:0/18:0); catalysed by 1-acyl-sn-glycerol-3-phosphate acyltransferase alpha (AGPAT1)
5. Water + PA(10:0/18:0) => DG(10:0/18:0/0:0) + Phosphate; catalysed by Lipin 1 (LPIN1)
6. Anteisoheneicosanoyl-CoA + DG(10:0/18:0/0:0) => Coenzyme A + TG(10:0/18:0/a-21:0); catalysed by Diacylglycerol O-acyltransferase 1 (DGAT1)

## Linked pathways
Glycolysis via Dihydroxyacetone phosphate

## Proteins
Glycerol-3-phosphate dehydrogenase [NAD(+)], cytoplasmic (GPD1, Q5EA88); Dihydroxyacetone phosphate acyltransferase (GNPAT, A4IF87); Lipin 1 (LPIN1, E1BPE8); Diacylglycerol O-acyltransferase 1 (DGAT1, Q8MK44); 1-acyl-sn-glycerol-3-phosphate acyltransferase alpha (AGPAT1, Q95JH2)

## Metabolites
Anteisoheneicosanoyl-CoA; Coenzyme A; DG(10:0/18:0/0:0); Decanoyl-CoA; Dihydroxyacetone phosphate; Glycerol 3-phosphate; Hydrogen Ion; LPA(10:0/0:0); NAD; NADH; PA(10:0/18:0); Phosphate; Stearoyl-CoA; TG(10:0/18:0/a-21:0); Water

## Description
A triglyceride (TG, triacylglycerol, TAG, or triacylglyceride) is an ester derived from glycerol and three fatty acids. Triglycerides are the main constituents of body fat in humans and other animals, as well as vegetable fat. They are also present in the blood to enable the bidirectional transference of adipose fat and blood glucose from the liver, and are a major component of human skin oils (Wikipedia). De novo biosynthesis of triglycerides is also known as the phosphatidic acid pathway, and it is mainly associated with the liver and adipose tissue. All membrane-localized enzymes are coloured dark green in the image. First, dihydroxyacetone phosphate (or glycerone phosphate) from glycolysis is used by the cytosolic enzyme glycerol-3-phosphate dehydrogenase [NAD(+)] to synthesize sn-glycerol 3-phosphate. Second, the mitochondrial outer membrane enzyme glycerol-3-phosphate acyltransferase esterifies an acyl-group to the sn-1 position of sn-glycerol 3-phosphate to form 1-acyl-sn-glycerol 3-phosphate (lysophosphatidic acid or LPA). The next three steps are localized to the endoplasmic reticulum membrane. The enzyme 1-acyl-sn-glycerol-3-phosphate acyltransferase converts LPA into phosphatidic acid (1,2-diacyl-sn-glycerol 3-phosphate) by esterifying an acyl-group to the sn-2 position of the glycerol backbone. Next, magnesium-dependent phosphatidate phosphatase catalyzes the conversion of phosphatidic acid into diacylglycerol. Last, the enzyme diacylglycerol O-acyltransferase synthesizes triacylglycerol from diacylglycerol and a fatty acyl-CoA.

## References
PMID 8944226